Glycine, serine and threonine metabolism in Agathobacter rectalis ATCC 33656
Subsystem of 515619.6 (emmamglass/PATHGENN), a genome-scale metabolic model of Agathobacter rectalis ATCC 33656. It holds 25 reactions and 23 genes.
The model file names no subsystems; reactions are grouped by the subsystem or pathway that their identifiers have in BiGG, VMH, KEGG or MetaCyc, so a group may be only a fragment of its pathway.
Gene identifiers with a prefix, such as pye:A6J80_21895, appear to be sequence matches in KEGG and can belong to other species.

1. R09800, EC 3.5.4.44
   Ectoine + H2O <-> (2S)-2-acetamido-4-aminobutanoate  (cytosol)
   Genes: pye:A6J80_21895 or hli:HLI_13335

2. Rxn0-5234.M.Chlamyexp.L-Allo-Threonine, EC 4.1.2.48, 4.1.2.49, 4.1.2.5
   L-Allothreonine <-> Glycine + Acetaldehyde  (cytosol)
   Genes: ere:EUBREC_2364

3. Threonine Aldolase, EC 4.1.2.5
   L-Threonine <-> Glycine + Acetaldehyde  (cytosol)
   Genes: ere:EUBREC_2364

4. Glycine Transaminase, EC 2.6.1.4, 2.6.1.44
   L-Glutamate + Glyoxalate <-> 2-Oxoglutarate + Glycine  (cytosol)
   Genes: labt:FIU93_01325

5. 3Php Transaminase, EC 2.6.1.52
   2-Oxoglutarate + phosphoserine <-> L-Glutamate + 3-Phosphonooxypyruvate  (cytosol)
   Genes: ere:EUBREC_1875

6. Phosphoglycerate Dehydrogenase, EC 1.1.1.95
   NAD + 3-Phosphoglycerate <-> NADH + H+ + 3-Phosphonooxypyruvate  (cytosol)
   Genes: ere:EUBREC_1874 or ere:EUBREC_1207

7. Serine--Glyoxylate Aminotransferase, EC 2.6.1.45
   Glyoxalate + L-Serine <-> Glycine + Hydroxypyruvate  (cytosol)
   Genes: labt:FIU93_01325

8. 5,10-Methylenetetrahydrofolate:glycine hydroxymethyltransferase, EC 2.1.2.1
   L-Serine + Tetrahydrofolate <-> H2O + Glycine + 5-10-Methylenetetrahydrofolate  (cytosol)
   Genes: emt:CPZ25_004365 or ere:EUBREC_1119

9. Glycine Cleavage System, EC 1.4.4.2, 1.8.1.4, 2.1.2.10
   NAD + Glycine + Tetrahydrofolate <-> NADH + CO2 + NH3 + 5-10-Methylenetetrahydrofolate  (cytosol)

10. D-Glycerate Dehydrogenase, EC 1.1.1.26, 1.1.1.29, 1.1.1.81
   NAD + Glycerate <-> Hydroxypyruvate + NADH + H+  (cytosol)
   Genes: ere:EUBREC_0353

11. Serine--Pyruvate Aminotransferase, EC 2.6.1.51
   Pyruvate + L-Serine <-> L-Alanine + Hydroxypyruvate  (cytosol)
   Genes: labt:FIU93_01325

12. Homoserine Dehydrogenase, EC 1.1.1.3
   L-Homoserine + NAD <-> L-Aspartate4-semialdehyde + NADH + H+  (cytosol)
   Genes: ere:EUBREC_0724

13. Homoserine Dehydrogenase, EC 1.1.1.3
   NADP + L-Homoserine <-> NADPH + H+ + L-Aspartate4-semialdehyde  (cytosol)
   Genes: ere:EUBREC_0724

14. Aspartate-Semialdehyde Dehydrogenase, EC 1.2.1.11
   4-Phospho-L-aspartate + NADPH + H+ <-> NADP + Phosphate + L-Aspartate4-semialdehyde  (cytosol)
   Genes: kci:CKCE_0405 or ert:EUR_17310

15. Aminoacetone:Oxygen Oxidoreductase(Deaminating), EC 1.4.3.21, 1.4.3.4
   Aminoacetone + H2O + O2 -> NH3 + H2O2 + 2-Oxopropanal  (cytosol)
   Genes: rrs:RoseRS_2594

16. L-O-Phosphoserine phosphohydrolase, EC 3.1.3.3
   H2O + phosphoserine -> Phosphate + L-Serine  (cytosol)
   Genes: ere:EUBREC_2971

17. Tryptophan Synthase, EC 4.2.1.20
   L-Serine + Indoleglycerol phosphate <-> H2O + L-Tryptophan + Glyceraldehyde3-phosphate  (cytosol)
   Genes: ere:EUBREC_2976 or ere:EUBREC_2975

18. L-Serine Ammonia-Lyase, EC 4.2.1.13, 4.3.1.17, 4.3.1.19
   L-Serine -> Pyruvate + NH3  (cytosol)
   Genes: era:ERE_15820

19. Cdp-Diacylglycerol:L-Serine 3-Phosphatidyltransferase, EC 2.7.8.8
   CDP-diacylglycerol + L-Serine <-> ps_BS + CMP + H+  (cytosol)
   Genes: ere:EUBREC_2566

20. ATP:L-homoserine O-phosphotransferase, EC 2.7.1.39
   ATP + L-Homoserine -> ADP + H+ + O-Phospho-L-homoserine  (cytosol)
   Genes: ere:EUBREC_2971

21. O-Phospho-L-homoserine phospho-lyase (adding water), EC 4.2.3.1, 4.2.99.2
   O-Phospho-L-homoserine + H2O -> Phosphate + L-Threonine  (cytosol)
   Genes: ere:EUBREC_1992

22. L-serine dehydratase, EC 4.3.1.19
   L-Threonine -> NH3 + 2-Oxobutyrate  (cytosol)
   Genes: era:ERE_15820

23. Aspartate Kinase, EC 2.7.2.4
   ATP + L-Aspartate <-> ADP + 4-Phospho-L-aspartate  (cytosol)
   Genes: ere:EUBREC_2796

24. Creatine amidinohydrolase, EC 3.5.3.3
   Creatine + H2O -> Urea + Sarcosine  (cytosol)
   Genes: cfn:CFAL_02435

25. SARCOX-RXN, EC 1.5.3.1
   Sarcosine + H2O + O2 -> H2O2 + Glycine + Formaldehyde  (cytosol)
   Genes: ctc:CTC_02435

Genes: ere:EUBREC_2976, ere:EUBREC_2975, ere:EUBREC_1875, era:ERE_15820, ere:EUBREC_2566, ere:EUBREC_1992, pye:A6J80_21895, hli:HLI_13335, ere:EUBREC_2364, ere:EUBREC_0724, kci:CKCE_0405, ert:EUR_17310, ere:EUBREC_0353, labt:FIU93_01325, emt:CPZ25_004365, ere:EUBREC_1119, rrs:RoseRS_2594, ctc:CTC_02435, ere:EUBREC_2971, ere:EUBREC_1874, ere:EUBREC_1207, ere:EUBREC_2796, cfn:CFAL_02435